One subsystem of Leptolyngbya_sp.O-77 (paromita98/RECONSTRUCTION-OF-GENOME-SCALE-METABOLIC-MODEL), a genome-scale metabolic model of an organism or community that the file does not name: 96 reactions and 9 genes.

reaction | equation | compartment | EC | gene rule | PMID
Butanoate:CoA ligase (AMP-forming) | ATP + CoA + Butyrate => PPi + H+ + AMP + Butyryl-CoA | cytosol | 6.2.1.2, 6.2.1.3 | NZ_AP017367_1_2399742_2401505 | -
Palmitate:CoA ligase (AMP-forming) | ATP + CoA + Palmitate => PPi + H+ + AMP + Palmitoyl-CoA | cytosol | 6.2.1.2, 6.2.1.3 | NZ_AP017367_1_2399742_2401505 | -
FACOAL140(ISO) | ATP + CoA + fa1 => PPi + AMP + fa1coa | cytosol | 6.2.1.2, 6.2.1.3 | NZ_AP017367_1_2399742_2401505 | -
FACOAL150(anteiso) | ATP + CoA + fa4 => PPi + AMP + fa4coa | cytosol | 6.2.1.2, 6.2.1.3 | NZ_AP017367_1_2399742_2401505 | -
FACOAL150(ISO) | ATP + CoA + fa3 => PPi + AMP + fa3coa | cytosol | 6.2.1.2, 6.2.1.3 | NZ_AP017367_1_2399742_2401505 | -
FACOAL160(ISO) | ATP + CoA + fa6 => PPi + AMP + fa6coa | cytosol | 6.2.1.2, 6.2.1.3 | NZ_AP017367_1_2399742_2401505 | -
FACOAL170(anteiso) | ATP + CoA + fa12 => PPi + AMP + fa12coa | cytosol | 6.2.1.2, 6.2.1.3 | NZ_AP017367_1_2399742_2401505 | -
FACOAL170(ISO) | ATP + CoA + fa11 => PPi + AMP + fa11coa | cytosol | 6.2.1.2, 6.2.1.3 | NZ_AP017367_1_2399742_2401505 | -
Dodecanoyl-[acyl-carrier protein]:malonyl-CoA C-acyltransferase(decarboxylating, oxoacyl- and enoyl-reducing) | H+ + NADH + (2E)-Dodecenoyl-[acp] => NAD + Dodecanoyl-ACP | cytosol | 1.3.1.9 | NZ_AP017367_1_1185287_1186063 or NZ_AP017367_1_648663_650432 | -
dodecanoyl-[acyl-carrier-protein]:malonyl-[acyl-carrier-protein] C-acyltransferase (decarboxylating) | H+ + Dodecanoyl-ACP + Malonyl-acyl-carrierprotein- => CO2 + 3-oxotetradecanoyl-acp + ACP | cytosol | 2.3.1.179, 2.3.1.41 | NZ_AP017367_1_3902520_3903743 or NZ_AP017367_1_648663_650432 or NZ_AP017367_1_808403_807441 | -
(3R)-3-Hydroxytetradecanoyl-[acyl-carrier-protein]:NADP+ oxidoreductase | NADP + HMA <=> H+ + NADPH + 3-oxotetradecanoyl-acp | cytosol | 1.1.1.100 | NZ_AP017367_1_3282122_3281394 or NZ_AP017367_1_648663_650432 | -
Dodecanoyl-[acyl-carrier-protein] hydrolase | H2O + Dodecanoyl-ACP => H+ + ACP + ddca | cytosol | 3.1.2.21 | NZ_AP017367_1_1132494_1134830 or NZ_AP017367_1_3479093_3476793 | -
acyl-coenzyme A ligase | ATP + CoA + ddca => PPi + H+ + AMP + Lauroyl-CoA | cytosol | 6.2.1.2, 6.2.1.3 | NZ_AP017367_1_2399742_2401505 | -
(3R)-3-Hydroxybutanoyl-[acyl-carrier-protein] hydro-lyase | (R)-3-Hydroxybutanoyl-[acyl-carrier protein] => H2O + But-2-enoyl-[acyl-carrier protein] | cytosol | 4.2.1.59, 4.2.1.58, 4.2.1.60, 4.2.1.61 | NZ_AP017367_1_259765_259325 | -
Butyryl-[acyl-carrier protein]:malonyl-CoA C-acyltransferase(decarboxylating, oxoacyl- and enoyl-reducing) | H+ + NADH + But-2-enoyl-[acyl-carrier protein] => NAD + Butyryl-ACP | cytosol | 1.3.1.9 | NZ_AP017367_1_1185287_1186063 or NZ_AP017367_1_648663_650432 | -
butyryl-[acyl-carrier protein]:malonyl-[acyl-carrier-protein] C-acyltransferase (decarboxylating) | H+ + Butyryl-ACP + Malonyl-acyl-carrierprotein- => CO2 + 3-Oxohexanoyl-[acp] + ACP | cytosol | 2.3.1.179, 2.3.1.41 | NZ_AP017367_1_3902520_3903743 or NZ_AP017367_1_648663_650432 or NZ_AP017367_1_808403_807441 | -
(3R)-3-Hydroxyhexanoyl-[acyl-carrier-protein]:NADP+ oxidoreductase | NADP + D-3-Hydroxyhexanoyl-[acp] <=> H+ + NADPH + 3-Oxohexanoyl-[acp] | cytosol | 1.1.1.100 | NZ_AP017367_1_3282122_3281394 or NZ_AP017367_1_648663_650432 | -
3-hydroxyacyl-[acyl-carrier-protein] dehydratase (n-C4:0) | (R)-3-Hydroxyacyl-[acyl-carrier protein] <=> H2O + But-2-enoyl-[acyl-carrier protein] | cytosol | 4.2.1.59, 4.2.1.58, 4.2.1.60, 4.2.1.61 | NZ_AP017367_1_259765_259325 | -
(3R)-3-Hydroxybutanoyl-[acyl-carrier-protein] hydro-lyase | D-3-Hydroxyhexanoyl-[acp] <=> H2O + (2E)-Hexenoyl-[acp] | cytosol | 2.3.1.86 | NZ_AP017367_1_259765_259325 or NZ_AP017367_1_648663_650432 | -
Hexanoyl-[acyl-carrier protein]:malonyl-CoA C-acyltransferase(decarboxylating, oxoacyl- and enoyl-reducing) | H+ + NADH + (2E)-Hexenoyl-[acp] => NAD + Hexanoyl-ACP | cytosol | 1.3.1.9 | NZ_AP017367_1_1185287_1186063 or NZ_AP017367_1_648663_650432 | -
hexanoyl-[acyl-carrier protein]:malonyl-[acyl-carrier-protein] C-acyltransferase (decarboxylating) | H+ + Hexanoyl-ACP + Malonyl-acyl-carrierprotein- => CO2 + 3-oxooctanoyl-acp + ACP | cytosol | 2.3.1.179, 2.3.1.41 | NZ_AP017367_1_3902520_3903743 or NZ_AP017367_1_648663_650432 or NZ_AP017367_1_808403_807441 | -
(3R)-3-Hydroxyoctanoyl-[acyl-carrier-protein]:NADP+ oxidoreductase | NADP + (R)-3-Hydroxyoctanoyl-[acyl-carrier protein] <=> H+ + NADPH + 3-oxooctanoyl-acp | cytosol | 1.1.1.100 | NZ_AP017367_1_3282122_3281394 or NZ_AP017367_1_648663_650432 | -
(3R)-3-Hydroxypalmitoyl-[acyl-carrier-protein] hydro-lyase | R-3-hydroxypalmitoyl-acyl-carrierprotein- <=> H2O + (2E)-Hexadecenoyl-[acp] | cytosol | 2.3.1.86 | NZ_AP017367_1_259765_259325 or NZ_AP017367_1_648663_650432 | -
Hexadecanoyl-[acyl-carrier protein]:malonyl-CoA C-acyltransferase(decarboxylating, oxoacyl- and enoyl-reducing) | H+ + NADH + (2E)-Hexadecenoyl-[acp] => NAD + hexadecanoyl-acp | cytosol | 1.3.1.9 | NZ_AP017367_1_1185287_1186063 or NZ_AP017367_1_648663_650432 | -
trans hexadecenoyl-[acp] reductase | H+ + NADH + (2E)-Hexadecenoyl-[acp] => NAD + Palmitoyl-ACP | cytosol | 1.3.1.9 | NZ_AP017367_1_1185287_1186063 | -
3-oxoacyl-[acyl-carrier-protein] synthase (n-C18:0) | H+ + Malonyl-acyl-carrierprotein- + Palmitoyl-ACP => CO2 + ACP + 3-Oxooctadecanoyl-[acyl-carrier protein] | cytosol | 2.3.1.179, 2.3.1.41 | NZ_AP017367_1_3902520_3903743 | -
3-oxoacyl-[acyl-carrier-protein] reductase (n-C18:0) | H+ + NADPH + 3-Oxooctadecanoyl-[acyl-carrier protein] <=> NADP + R-3-Hydroxyoctadecanoyl-acyl-carrierprotein- | cytosol | 1.1.1.100 | NZ_AP017367_1_3282122_3281394 | -
3-hydroxyacyl-[acyl-carrier-protein] dehydratase (n-C18:0) | R-3-Hydroxyoctadecanoyl-acyl-carrierprotein- => H2O + trans-octadec-2-enoyl-[acyl-carrier protein] | cytosol | 4.2.1.59, 4.2.1.58, 4.2.1.60, 4.2.1.61 | NZ_AP017367_1_259765_259325 | -
(3R)-3-Hydroxybutanoyl-[acyl-carrier-protein] hydro-lyase | (R)-3-Hydroxyoctanoyl-[acyl-carrier protein] => H2O + (2E)-Octenoyl-[acp] | cytosol | 2.3.1.86 | NZ_AP017367_1_259765_259325 or NZ_AP017367_1_648663_650432 | -
Octanoyl-[acyl-carrier protein]:malonyl-CoA C-acyltransferase(decarboxylating, oxoacyl- and enoyl-reducing) | H+ + NADH + (2E)-Octenoyl-[acp] => NAD + Octanoyl-ACP | cytosol | 1.3.1.9 | NZ_AP017367_1_1185287_1186063 or NZ_AP017367_1_648663_650432 | -
Octanoyl-[acyl-carrier protein]:malonyl-[acyl-carrier-protein] C-acyltransferase (decarboxylating) | H+ + Octanoyl-ACP + Malonyl-acyl-carrierprotein- => CO2 + 3-oxodecanoyl-acp + ACP | cytosol | 2.3.1.179, 2.3.1.41 | NZ_AP017367_1_3902520_3903743 or NZ_AP017367_1_648663_650432 or NZ_AP017367_1_808403_807441 | -
(3R)-3-Hydroxydecanoyl-[acyl-carrier-protein]:NADP+ oxidoreductase | H+ + NADPH + 3-oxodecanoyl-acp => NADP + (R)-3-Hydroxydecanoyl-[acyl-carrier protein] | cytosol | 1.1.1.100 | NZ_AP017367_1_3282122_3281394 or NZ_AP017367_1_648663_650432 | -
(3R)-3-Hydroxybutanoyl-[acyl-carrier-protein] hydro-lyase | (R)-3-Hydroxydecanoyl-[acyl-carrier protein] <=> H2O + (2E)-Decenoyl-[acp] | cytosol | 2.3.1.86 | NZ_AP017367_1_259765_259325 or NZ_AP017367_1_648663_650432 | -
Decanoyl-[acyl-carrier protein]:malonyl-CoA C-acyltransferase(decarboxylating, oxoacyl- and enoyl-reducing) | H+ + NADH + (2E)-Decenoyl-[acp] => NAD + Decanoyl-ACP | cytosol | 1.3.1.9 | NZ_AP017367_1_1185287_1186063 or NZ_AP017367_1_648663_650432 | -
Decanoyl-[acyl-carrier protein]:malonyl-[acyl-carrier-protein] C-acyltransferase (decarboxylating) | H+ + Decanoyl-ACP + Malonyl-acyl-carrierprotein- => CO2 + 3-oxododecanoyl-acp + ACP | cytosol | 2.3.1.179, 2.3.1.41 | NZ_AP017367_1_3902520_3903743 or NZ_AP017367_1_648663_650432 or NZ_AP017367_1_808403_807441 | -
(3R)-3-Hydroxydodecanoyl-[acyl-carrier-protein]:NADP+ oxidoreductase | NADP + D-3-Hydroxydodecanoyl-[acp] <=> H+ + NADPH + 3-oxododecanoyl-acp | cytosol | 1.1.1.100 | NZ_AP017367_1_3282122_3281394 or NZ_AP017367_1_648663_650432 | -
fatty-acyl-ACP hydrolase | H2O + Decanoyl-ACP => H+ + ACP + Decanoate | cytosol | 3.1.2.14 | - | -
fatty-acid--CoA ligase (decanoate), peroxisomal | ATP + CoA + Decanoate => PPi + H+ + AMP + Decanoyl-CoA | cytosol | 6.2.1.2, 6.2.1.3 | NZ_AP017367_1_2399742_2401505 | -
fatty-acyl-ACP hydrolase | H2O + Octanoyl-ACP => H+ + ACP + octanoate | cytosol | 3.1.2.14 | - | -
octanoyl-CoA ligase | ATP + CoA + octanoate => PPi + H+ + AMP + Octanoyl-CoA | cytosol | 6.2.1.2, 6.2.1.3 | NZ_AP017367_1_2399742_2401505 | -
(3R)-3-Hydroxypalmitoyl-[acyl-carrier-protein] hydro-lyase | HMA <=> H2O + (2E)-Tetradecenoyl-[acp] | cytosol | 2.3.1.86 | NZ_AP017367_1_259765_259325 or NZ_AP017367_1_648663_650432 | -
Tetradecanoyl-[acyl-carrier protein]:malonyl-CoA C-acyltransferase(decarboxylating, oxoacyl- and enoyl-reducing) | H+ + NADH + (2E)-Tetradecenoyl-[acp] => NAD + Myristoyl-ACP | cytosol | 1.3.1.9 | NZ_AP017367_1_1185287_1186063 or NZ_AP017367_1_648663_650432 | -
Tetradecanoyl-[acyl-carrier protein]:malonyl-[acyl-carrier-protein] C-acyltransferase (decarboxylating) | H+ + Myristoyl-ACP + Malonyl-acyl-carrierprotein- => CO2 + 3-oxohexadecanoyl-acp + ACP | cytosol | 2.3.1.179, 2.3.1.41 | NZ_AP017367_1_3902520_3903743 or NZ_AP017367_1_648663_650432 or NZ_AP017367_1_808403_807441 | -
(3R)-3-Hydroxypalmitoyl-[acyl-carrier-protein]:NADP+ oxidoreductase | NADP + R-3-hydroxypalmitoyl-acyl-carrierprotein- <=> H+ + NADPH + 3-oxohexadecanoyl-acp | cytosol | 1.1.1.100 | NZ_AP017367_1_3282122_3281394 or NZ_AP017367_1_648663_650432 | -
fatty-acyl-ACP hydrolase | H2O + Myristoyl-ACP => H+ + ACP + Myristic acid | cytosol | 3.1.2.14 | - | -
acyl-coenzyme A ligase | ATP + CoA + Myristic acid => PPi + H+ + AMP + Myristoyl-CoA | cytosol | 6.2.1.2, 6.2.1.3 | NZ_AP017367_1_2399742_2401505 | -
(3R)-3-Hydroxybutanoyl-[acyl-carrier protein]:NADP+ oxidoreductase | NADP + (R)-3-Hydroxybutanoyl-[acyl-carrier protein] <=> H+ + NADPH + Acetoacetyl-ACP | cytosol | 1.1.1.100 | NZ_AP017367_1_3282122_3281394 or NZ_AP017367_1_648663_650432 | -
acyl-[acyl-carrier-protein]:NAD+ oxidoreductase | H+ + NADH + trans-2,3-Dehydroacyl-[acyl-carrier protein] => NAD + Acyl-[acyl-carrier protein] | cytosol | 1.3.1.9 | NZ_AP017367_1_1185287_1186063 | -
(3R)-3-Hydroxypalmitoyl-[acyl-carrier protein] hydro-lyase | R-3-hydroxypalmitoyl-acyl-carrierprotein- <=> H2O + 2-Hexadecenoyl-[acyl-carrier protein] | cytosol | 4.2.1.59, 4.2.1.58, 4.2.1.60, 4.2.1.61 | NZ_AP017367_1_259765_259325 | -
rxn07579 | H+ + NADH + (2E)-Octadecenoyl-[acp] => NAD + Stearoyl-[acyl-carrier protein] | cytosol | 1.3.1.9 | NZ_AP017367_1_1185287_1186063 | -
RXN-9548 | H2O + Stearoyl-[acyl-carrier protein] => H+ + ACP + ocdca | cytosol | 3.1.2.14 | - | -
acyl-coenzyme A ligase | ATP + CoA + ocdca => PPi + H+ + AMP + strcoa | cytosol | 6.2.1.2, 6.2.1.3 | NZ_AP017367_1_2399742_2401505 | -
3-oxoacyl-[acyl-carrier-protein] synthase (n-C12:1) | H+ + Malonyl-acyl-carrierprotein- + cis-dec-3-enoyl-[acyl-carrier protein] => CO2 + ACP + 3-oxo-cis-dodec-5-enoyl-[acyl-carrier protein] | cytosol | 2.3.1.179, 2.3.1.41 | NZ_AP017367_1_3902520_3903743 | -
3-oxoacyl-[acyl-carrier-protein] reductase (n-C12:1) | H+ + NADPH + 3-oxo-cis-dodec-5-enoyl-[acyl-carrier protein] <=> NADP + (R)-3-hydroxy-cis-dodec-5-enoyl-[acyl-carrier protein] | cytosol | 1.1.1.100 | NZ_AP017367_1_3282122_3281394 | -
3-hydroxyacyl-[acyl-carrier-protein] dehydratase (n-C12:1) | (R)-3-hydroxy-cis-dodec-5-enoyl-[acyl-carrier protein] => H2O + trans-3-cis-5-dodecenoyl-[acyl-carrier protein] | cytosol | 4.2.1.59, 4.2.1.58, 4.2.1.60, 4.2.1.61 | NZ_AP017367_1_259765_259325 | -
enoyl-[acyl-carrier-protein] reductase (NADH) (n-C12:1) | H+ + NADH + trans-3-cis-5-dodecenoyl-[acyl-carrier protein] <=> NAD + cis-dodec-5-enoyl-[acyl-carrier protein] | cytosol | 1.3.1.9 | NZ_AP017367_1_1185287_1186063 | -
3-oxoacyl-[acyl-carrier-protein] synthase (n-C14:1) | H+ + Malonyl-acyl-carrierprotein- + cis-dodec-5-enoyl-[acyl-carrier protein] => CO2 + ACP + 3-oxo-cis-myristol-7-eoyl-[acyl-carrier protein] | cytosol | 2.3.1.179, 2.3.1.41 | NZ_AP017367_1_3902520_3903743 | -
3-oxoacyl-[acyl-carrier-protein] reductase (n-C14:1) | H+ + NADPH + 3-oxo-cis-myristol-7-eoyl-[acyl-carrier protein] <=> NADP + (R)-3-hydroxy-cis-myristol-7-eoyl-[acyl-carrier protein] | cytosol | 1.1.1.100 | NZ_AP017367_1_3282122_3281394 | -
3-hydroxyacyl-[acyl-carrier-protein] dehydratase (n-C14:1) | (R)-3-hydroxy-cis-myristol-7-eoyl-[acyl-carrier protein] => H2O + trans-3-cis-7-myristoleoyl-[acyl-carrier protein] | cytosol | 4.2.1.59, 4.2.1.58, 4.2.1.60, 4.2.1.61 | NZ_AP017367_1_259765_259325 | -
enoyl-[acyl-carrier-protein] reductase (NADH) (n-C14:1) | H+ + NADH + trans-3-cis-7-myristoleoyl-[acyl-carrier protein] <=> NAD + Tetradecenoyl-ACP | cytosol | 1.3.1.9 | NZ_AP017367_1_1185287_1186063 | -
3-oxoacyl-[acyl-carrier-protein] synthase (n-C16:1) | H+ + Malonyl-acyl-carrierprotein- + Tetradecenoyl-ACP => CO2 + ACP + 3-oxo-cis-palm-9-eoyl-[acyl-carrier protein] | cytosol | 2.3.1.179, 2.3.1.41 | NZ_AP017367_1_3902520_3903743 | -
3-oxoacyl-[acyl-carrier-protein] reductase (n-C16:1) | H+ + NADPH + 3-oxo-cis-palm-9-eoyl-[acyl-carrier protein] <=> NADP + (R)-3-hydroxy-cis-palm-9-eoyl-[acyl-carrier protein] | cytosol | 1.1.1.100 | NZ_AP017367_1_3282122_3281394 | -
3-hydroxyacyl-[acyl-carrier-protein] dehydratase (n-C16:1) | (R)-3-hydroxy-cis-palm-9-eoyl-[acyl-carrier protein] => H2O + trans-3-cis-9-palmitoleoyl-[acyl-carrier protein] | cytosol | 4.2.1.59, 4.2.1.58, 4.2.1.60, 4.2.1.61 | NZ_AP017367_1_259765_259325 | -
enoyl-[acyl-carrier-protein] reductase (NADH) (n-C16:1) | H+ + NADH + trans-3-cis-9-palmitoleoyl-[acyl-carrier protein] <=> NAD + Hexadecenoyl-ACP | cytosol | 1.3.1.9 | NZ_AP017367_1_1185287_1186063 | -
3-oxoacyl-[acyl-carrier-protein] synthase (n-C18:1) | H+ + Malonyl-acyl-carrierprotein- + Hexadecenoyl-ACP => CO2 + ACP + 3-oxo-cis-vacc-11-enoyl-[acyl-carrier protein] | cytosol | 2.3.1.179, 2.3.1.41 | NZ_AP017367_1_3902520_3903743 | -
3-oxoacyl-[acyl-carrier-protein] reductase (n-C18:1) | H+ + NADPH + 3-oxo-cis-vacc-11-enoyl-[acyl-carrier protein] <=> NADP + (R)-3-hydroxy-cis-vacc-11-enoyl-[acyl-carrier protein] | cytosol | 1.1.1.100 | NZ_AP017367_1_3282122_3281394 | -
3-hydroxyacyl-[acyl-carrier-protein] dehydratase (n-C18:1) | (R)-3-hydroxy-cis-vacc-11-enoyl-[acyl-carrier protein] => H2O + trans-3-cis-11-vacceoyl-[acyl-carrier protein] | cytosol | 4.2.1.59, 4.2.1.58, 4.2.1.60, 4.2.1.61 | NZ_AP017367_1_259765_259325 | -
enoyl-[acyl-carrier-protein] reductase (NADH) (n-C18:1) | H+ + NADH + trans-3-cis-11-vacceoyl-[acyl-carrier protein] <=> NAD + Octadecenoyl-ACP | cytosol | 1.3.1.9 | NZ_AP017367_1_1185287_1186063 | -
fatty-acid-CoA ligase (decanoate transport via vectoral Co-A coupling) | ATP [cytosol] + CoA [cytosol] + H+ [extracellular space] + Decanoate [extracellular space] => PPi [cytosol] + 2 H+ [cytosol] + AMP [cytosol] + Decanoyl-CoA [cytosol] | several | 6.2.1.2, 6.2.1.3 | NZ_AP017367_1_2399742_2401505 | -
fatty-acid-CoA ligase (dodecanoate transport via vectoral Co-A coupling) | ATP [cytosol] + CoA [cytosol] + H+ [extracellular space] + ddca [extracellular space] => PPi [cytosol] + 2 H+ [cytosol] + AMP [cytosol] + Lauroyl-CoA [cytosol] | several | 6.2.1.2, 6.2.1.3 | NZ_AP017367_1_2399742_2401505 | -
fatty-acid-CoA ligase (tetradecanoate transport via vectoral Co-A coupling) | ATP [cytosol] + CoA [cytosol] + H+ [extracellular space] + Myristic acid [extracellular space] => PPi [cytosol] + 2 H+ [cytosol] + AMP [cytosol] + Myristoyl-CoA [cytosol] | several | 6.2.1.2, 6.2.1.3 | NZ_AP017367_1_2399742_2401505 | -
fatty-acid-CoA ligase (tetradecenoate transport via vectoral Co-A coupling) | ATP [cytosol] + CoA [cytosol] + H+ [extracellular space] + tetradecenoate [extracellular space] => PPi [cytosol] + H+ [cytosol] + AMP [cytosol] + Tetradecenoyl-CoA [cytosol] | several | 6.2.1.2, 6.2.1.3 | NZ_AP017367_1_2399742_2401505 | -
fatty-acid-CoA ligase (hexadecanoate transport via vectoral Co-A coupling) | ATP [cytosol] + CoA [cytosol] + H+ [extracellular space] + Palmitate [extracellular space] => PPi [cytosol] + 2 H+ [cytosol] + AMP [cytosol] + Palmitoyl-CoA [cytosol] | several | 6.2.1.2, 6.2.1.3 | NZ_AP017367_1_2399742_2401505 | -
fatty-acid-CoA ligase (hexadecenoate transport via vectoral Co-A coupling) | ATP [cytosol] + CoA [cytosol] + H+ [extracellular space] + hexadecenoate [extracellular space] => PPi [cytosol] + H+ [cytosol] + AMP [cytosol] + Hexadecenoyl-CoA [cytosol] | several | 6.2.1.2, 6.2.1.3 | NZ_AP017367_1_2399742_2401505 | -
fatty-acid-CoA ligase (octadecanoate transport via vectoral Co-A coupling) | ATP [cytosol] + CoA [cytosol] + H+ [extracellular space] + ocdca [extracellular space] => PPi [cytosol] + 2 H+ [cytosol] + AMP [cytosol] + strcoa [cytosol] | several | 6.2.1.2, 6.2.1.3 | NZ_AP017367_1_2399742_2401505 | -
fatty-acid-CoA ligase (octadecenoate transport via vectoral Co-A coupling) | ATP [cytosol] + CoA [cytosol] + H+ [extracellular space] + octadecenoate [extracellular space] => PPi [cytosol] + H+ [cytosol] + AMP [cytosol] + Octadecenoyl-CoA [cytosol] | several | 6.2.1.2, 6.2.1.3 | NZ_AP017367_1_2399742_2401505 | -
fatty-acid-CoA ligase (hexanoate transport via vectoral Co-A coupling) | ATP [cytosol] + CoA [cytosol] + H+ [extracellular space] + Hexanoate [extracellular space] => PPi [cytosol] + 2 H+ [cytosol] + AMP [cytosol] + Hexanoyl-CoA [cytosol] | several | 6.2.1.2, 6.2.1.3 | NZ_AP017367_1_2399742_2401505 | -
fatty-acid-CoA ligase (octanoate transport via vectoral Co-A coupling) | ATP [cytosol] + CoA [cytosol] + H+ [extracellular space] + octanoate [extracellular space] => PPi [cytosol] + 2 H+ [cytosol] + AMP [cytosol] + Octanoyl-CoA [cytosol] | several | 6.2.1.2, 6.2.1.3 | NZ_AP017367_1_2399742_2401505 | -
fatty-acid--CoA ligase (octadecynoate) | ATP + CoA + octadecynoate => PPi + AMP + Octadecynoyl-CoA | cytosol | 6.2.1.2, 6.2.1.3 | NZ_AP017367_1_2399742_2401505 | -
fatty-acyl-ACP hydrolase | H2O + Octadecanoyl-ACP => H+ + ACP + ocdca | cytosol | 3.1.2.14 | - | -
fatty-acid--CoA ligase (Iso-C16:1) | ATP + CoA + Fatty acid (Iso-C16:1) <=> PPi + H+ + AMP + Iso-C16:1 CoA | cytosol | 6.2.1.2, 6.2.1.3 | NZ_AP017367_1_2399742_2401505 | -
fatty-acid--CoA ligase (anteiso-C17:1) | ATP + CoA + Fatty acid (Anteiso-C17:1) <=> PPi + H+ + AMP + Anteiso-C17:1 CoA | cytosol | 6.2.1.2, 6.2.1.3 | NZ_AP017367_1_2399742_2401505 | -
fatty-acid--CoA ligase (Iso-C17:1) | ATP + CoA + Fatty acid (Iso-C17:1) <=> PPi + H+ + AMP + Iso-C17:1 CoA | cytosol | 6.2.1.2, 6.2.1.3 | NZ_AP017367_1_2399742_2401505 | -
fatty-acid--CoA ligase (Iso-C14:0) | ATP + CoA + fa1 => PPi + AMP + Iso-C14:0 CoA | cytosol | 6.2.1.2, 6.2.1.3 | NZ_AP017367_1_2399742_2401505 | -
fatty-acid--CoA ligase (anteiso-C15:0) | ATP + CoA + fa4 => PPi + AMP + Anteiso-C15:0 CoA | cytosol | 6.2.1.2, 6.2.1.3 | NZ_AP017367_1_2399742_2401505 | -
fatty-acid--CoA ligase (Iso-C15:0) | ATP + CoA + fa3 => PPi + AMP + Iso-C15:0 CoA | cytosol | 6.2.1.2, 6.2.1.3 | NZ_AP017367_1_2399742_2401505 | -
fatty-acid--CoA ligase (Iso-C16:0) | ATP + CoA + fa6 => PPi + AMP + Iso-C16:0 CoA | cytosol | 6.2.1.2, 6.2.1.3 | NZ_AP017367_1_2399742_2401505 | -
fatty-acid--CoA ligase (Iso-C17:0) | ATP + CoA + fa11 => PPi + AMP + Iso-C17:0 CoA | cytosol | 6.2.1.2, 6.2.1.3 | NZ_AP017367_1_2399742_2401505 | -
acyl coa transferase (c18:1(c9)) | ATP + CoA + Oleate => PPi + H+ + AMP + cis-octadec-9-enoyl-coa | cytosol | 6.2.1.2, 6.2.1.3 | NZ_AP017367_1_2399742_2401505 | -
b-ketoacyl synthetase (Iso-C14:0) | 12 H+ + 8 NADPH + 4 Malonyl-acyl-carrierprotein- + Iso-C6:0 ACP => 4 H2O + 4 CO2 + 8 NADP + 4 ACP + Iso-C14:0 ACP | cytosol | 2.3.1.179, 2.3.1.41 | NZ_AP017367_1_3902520_3903743 | -
b-ketoacyl synthetase (Iso-C15:0) | 12 H+ + 8 NADPH + 4 Malonyl-acyl-carrierprotein- + Iso-C7:0 ACP => 4 H2O + 4 CO2 + 8 NADP + 4 ACP + iso-C15:0 ACP | cytosol | 2.3.1.179, 2.3.1.41 | NZ_AP017367_1_3902520_3903743 | -
b-ketoacyl synthetase (C15:0) | 15 H+ + 10 NADPH + 5 Malonyl-acyl-carrierprotein- + Fatty Acid (n-C5:0 ACP) => 5 H2O + 5 CO2 + 10 NADP + 5 ACP + pentadecanoyl-ACP (n-C15:0ACP) | cytosol | 2.3.1.179, 2.3.1.41 | NZ_AP017367_1_3902520_3903743 | -
b-ketoacyl synthetase (Iso-C16:0) | 15 H+ + 10 NADPH + 5 Malonyl-acyl-carrierprotein- + Iso-C6:0 ACP => 5 H2O + 5 CO2 + 10 NADP + 5 ACP + Iso-C16:0 ACP | cytosol | 2.3.1.179, 2.3.1.41 | NZ_AP017367_1_3902520_3903743 | -
b-ketoacyl synthetase (C17:0) | 18 H+ + 12 NADPH + 6 Malonyl-acyl-carrierprotein- + Fatty Acid (n-C5:0 ACP) => 6 H2O + 6 CO2 + 12 NADP + 6 ACP + heptadecanoyl-ACP (n-C17:0ACP) | cytosol | 2.3.1.179, 2.3.1.41 | NZ_AP017367_1_3902520_3903743 | -
MALONYL-ACPDECARBOX-RXN | H+ + Malonyl-acyl-carrierprotein- => CO2 + Acetyl-ACP | cytosol | 2.3.1.179, 2.3.1.41 | NZ_AP017367_1_3902520_3903743 | -
Acyl-[acyl-carrier-protein]:malonyl-[acyl-carrier-protein] C-acyltransferase (decarboxylating) | H+ + Malonyl-acyl-carrierprotein- + Acetyl-ACP => CO2 + Acetoacetyl-ACP + ACP | cytosol | 2.3.1.179, 2.3.1.41 | NZ_AP017367_1_3902520_3903743 or NZ_AP017367_1_648663_650432 or NZ_AP017367_1_808403_807441 | -

Subsystem: palmitate biosynthesis II (type II fatty acid synthase)